Pathway: Metabolic pathways - Shewanella oneidensis (part 7 of 8)
KEGG pathway son01100
Organism: Shewanella oneidensis (Prokaryotes > Bacteria > other Gammaproteobacteria > Shewanella)
Projected from a reference pathway through KEGG orthologs, so not all of it need apply to this organism.

Further reactions:
3-Methyl-2-oxobutanoic acid <=> L-Valine. L-Valine + Pyruvate <=> 3-Methyl-2-oxobutanoic acid + L-Alanine (R01215, EC 2.6.1.66). Catalysed by alanine-synthesizing transaminase: yfbQ.
3-Methyl-2-oxobutanoic acid <=> L-Valine. L-Valine + H2O + NAD+ <=> 3-Methyl-2-oxobutanoic acid + Ammonia + NADH + H+ (R01434, EC 1.4.1.9). Catalysed by leucine dehydrogenase: ldh (SO_2638).
3-Methyl-2-oxobutanoic acid <=> [Dihydrolipoyllysine-residue (2-methylpropanoyl)transferase] S-(2-methylpropanoyl)dihydrolipoyllysine. 3-Methyl-2-oxobutanoic acid + Enzyme N6-(lipoyl)lysine <=> [Dihydrolipoyllysine-residue (2-methylpropanoyl)transferase] S-(2-methylpropanoyl)dihydrolipoyllysine + CO2 (R01701, EC 1.2.4.4). Catalysed by 2-oxoisovalerate dehydrogenase E1 component subunit alpha: bkdA1; 2-oxoisovalerate dehydrogenase E1 component subunit beta: bkdA2.
2-Oxobutanoate <=> Propanoyl-CoA. 2-Oxobutanoate + CoA <=> Propanoyl-CoA + Formate (R06987, EC 2.3.1.54). Catalysed by formate C-acetyltransferase: pflB.
2-Oxobutanoate <=> 2-(alpha-Hydroxypropyl)thiamine diphosphate. 2-Oxobutanoate + Thiamin diphosphate <=> 2-(alpha-Hydroxypropyl)thiamine diphosphate + CO2 (R10996, EC 1.2.4.4). Catalysed by 2-oxoisovalerate dehydrogenase E1 component subunit alpha: bkdA1; 2-oxoisovalerate dehydrogenase E1 component subunit beta: bkdA2.
2-(alpha-Hydroxypropyl)thiamine diphosphate <=> Enzyme N6-(S-propyldihydrolipoyl)lysine. 2-(alpha-Hydroxypropyl)thiamine diphosphate + Enzyme N6-(lipoyl)lysine <=> Enzyme N6-(S-propyldihydrolipoyl)lysine + Thiamin diphosphate (R10997, EC 1.2.4.4). Catalysed by 2-oxoisovalerate dehydrogenase E1 component subunit alpha: bkdA1; 2-oxoisovalerate dehydrogenase E1 component subunit beta: bkdA2.
(S)-3-Methyl-2-oxopentanoic acid <=> L-Isoleucine. L-Isoleucine + NAD+ + H2O <=> (S)-3-Methyl-2-oxopentanoic acid + Ammonia + NADH + H+ (R02196, EC 1.4.1.9). Catalysed by leucine dehydrogenase: ldh.
(S)-3-Methyl-2-oxopentanoic acid <=> [Dihydrolipoyllysine-residue (2-methylpropanoyl)transferase] S-(2-methylbutanoyl)dihydrolipoyllysine. (S)-3-Methyl-2-oxopentanoic acid + Enzyme N6-(lipoyl)lysine <=> [Dihydrolipoyllysine-residue (2-methylpropanoyl)transferase] S-(2-methylbutanoyl)dihydrolipoyllysine + CO2 (R04225, EC 1.2.4.4). Catalysed by 2-oxoisovalerate dehydrogenase E1 component subunit alpha: bkdA1; 2-oxoisovalerate dehydrogenase E1 component subunit beta: bkdA2.
(S)-2-Methylbutanoyl-CoA <=> [Dihydrolipoyllysine-residue (2-methylpropanoyl)transferase] S-(2-methylbutanoyl)dihydrolipoyllysine. (S)-2-Methylbutanoyl-CoA + Enzyme N6-(dihydrolipoyl)lysine <=> CoA + [Dihydrolipoyllysine-residue (2-methylpropanoyl)transferase] S-(2-methylbutanoyl)dihydrolipoyllysine (R03174, EC 2.3.1.168). Catalysed by 2-oxoisovalerate dehydrogenase E2 component (dihydrolipoyl transacylase): bkdB.
D-Fructose <=> D-Fructose 6-phosphate. ATP + D-Fructose <=> ADP + D-Fructose 6-phosphate (R00760, EC 2.7.1.4). Catalysed by fructokinase: hexA (SO_1656).
D-Fructose 1-phosphate <=> Glycerone phosphate. D-Fructose 1-phosphate <=> Glycerone phosphate + D-Glyceraldehyde (R02568, EC 4.1.2.13). Catalysed by fructose-bisphosphate aldolase, class II: fba.
alpha-D-Glucose <=> beta-D-Glucose (R01602, EC 5.1.3.3). Catalysed by aldose 1-epimerase: galM.
alpha-D-Glucose <=> Dextrin. Dextrin + H2O <=> D-Glucose + Dextrin (R01791, EC 3.2.1.3). Catalysed by glucoamylase: cga (SO_2459).
alpha-D-Glucose 6-phosphate <=> alpha-D-Glucose. Protein N(pi)-phospho-L-histidine + D-Glucose <=> Protein histidine + alpha-D-Glucose 6-phosphate (R02738, EC 2.7.1.199). Catalysed by sugar PTS system EIIA component: crr (SO_2236); glucose PTS system EIICB or EIICBA component: ptsG (SO_1623).
CTP <=> CMP. CTP + H2O <=> CMP + Diphosphate (R00515, EC 3.6.1.9, 3.6.1.-). Catalysed by nucleoside triphosphate diphosphatase: SO_3442; nucleoside triphosphate pyrophosphatase: yhdE (SO_4095).
CMP <=> Cytosine. CMP + H2O <=> Cytosine + D-Ribose 5-phosphate (R00510, EC 3.2.2.10). Catalysed by pyrimidine/purine-5'-nucleotide nucleosidase: SO_1550.
CMP <=> Cytidine. CMP + H2O <=> Cytidine + Orthophosphate (R00511, EC 3.1.3.5, 3.1.3.-). Catalysed by 5'-nucleotidase: SO_3317; 5'-nucleotidase: nagD; 5'/3'-nucleotidase: surE; pyrimidine 5'-nucleotidase: yjjG (SO_0372); 5'-nucleotidase / UDP-sugar diphosphatase: ushA.
Cytidine <=> Uridine. Cytidine + H2O <=> Uridine + Ammonia (R01878, EC 3.5.4.5). Catalysed by cytidine deaminase: cdd (SO_2791).
Uridine <=> Uracil. Uridine + H2O <=> Uracil + D-Ribose (R01080, EC 3.2.2.3, 3.2.2.8). Catalysed by pyrimidine-specific ribonucleoside hydrolase: rihA (SO_0811).
Uracil <=> Cytosine. Cytosine + H2O <=> Uracil + Ammonia (R00974, EC 3.5.4.1). Catalysed by cytosine/creatinine deaminase: SO_1397.
Cytidine <=> Cytosine. Cytidine + H2O <=> Cytosine + D-Ribose (R02137, EC 3.2.2.8). Catalysed by pyrimidine-specific ribonucleoside hydrolase: rihA.
Cytidine <=> Cytosine. Cytidine + Orthophosphate <=> Cytosine + alpha-D-Ribose 1-phosphate (R02296, EC 2.4.2.2). Catalysed by purine/pyrimidine-nucleoside phosphorylase: SO_4467.
CMP <=> Cytidine. ATP + Cytidine <=> ADP + CMP (R00513, EC 2.7.1.48). Catalysed by uridine kinase: udk (SO_2617).
CMP <=> Cytidine. UTP + Cytidine <=> UDP + CMP (R00516). Catalysed by uridine kinase: udk.
CMP <=> Cytidine. GTP + Cytidine <=> GDP + CMP (R00517, EC 2.7.1.48). Catalysed by uridine kinase: udk.
CMP <=> Cytidine. dATP + Cytidine <=> dADP + CMP (R01548). Catalysed by uridine kinase: udk.
CMP <=> Cytidine. dGTP + Cytidine <=> dGDP + CMP (R02091). Catalysed by uridine kinase: udk.
CMP <=> Cytidine. dCTP + Cytidine <=> dCDP + CMP (R02371). Catalysed by uridine kinase: udk.
CMP <=> Cytidine. dUTP + Cytidine <=> dUDP + CMP (R02372). Catalysed by uridine kinase: udk.
CDP <=> CMP. ATP + CMP <=> ADP + CDP (R00512, EC 2.7.4.25). Catalysed by CMP/dCMP kinase: cmk (SO_2403).
dCTP <=> dUTP. dCTP + H2O <=> dUTP + Ammonia (R02325, EC 3.5.4.13). Catalysed by dCTP deaminase: dcd (SO_2616).
dUDP <=> dUMP. ATP + dUMP <=> ADP + dUDP (R02098, EC 2.7.4.9). Catalysed by dTMP kinase: tmk.
dUTP <=> UTP. UTP + Formate <=> dUTP + CO2 + H2O (R11635, EC 1.1.98.6). Catalysed by ribonucleoside-triphosphate reductase (formate): nrdD.
CTP <=> dCTP. CTP + Formate <=> dCTP + CO2 + H2O (R11636, EC 1.1.98.6). Catalysed by ribonucleoside-triphosphate reductase (formate): nrdD.
L-Serine <=> Dehydroalanine. L-Serine <=> Dehydroalanine + H2O (R00590, EC 4.3.1.17). Catalysed by L-serine dehydratase: sdaA.
L-Serine <=> 5,10-Methylenetetrahydromethanopterin. L-Serine + 5,6,7,8-Tetrahydromethanopterin <=> 5,10-Methylenetetrahydromethanopterin + Glycine + H2O (R09099, EC 2.1.2.1). Catalysed by glycine hydroxymethyltransferase: glyA.
N-Acetyl-D-glucosamine <=> N-Acetyl-alpha-D-glucosamine 1-phosphate. N-Acetyl-D-glucosamine + ATP <=> N-Acetyl-alpha-D-glucosamine 1-phosphate + ADP (R08968, EC 2.7.1.162, 2.7.1.-). Catalysed by N-acetylmuramate 1-kinase: SO_3635.
Chitobiose <=> N-Acetyl-D-glucosamine. Chitobiose + H2O <=> 2 N-Acetyl-D-glucosamine (R00022, EC 3.2.1.52). Catalysed by beta-N-acetylhexosaminidase: nagZ (SO_2250); hexosaminidase: hexB.
Uroporphyrinogen I <=> Coproporphyrinogen I. Uroporphyrinogen I <=> Coproporphyrinogen I + 4 CO2 (R04972, EC 4.1.1.37). Catalysed by uroporphyrinogen decarboxylase: hemE.
Heme <=> Heme O. Heme + H2O + trans,trans-Farnesyl diphosphate <=> Heme O + Diphosphate (R07411, EC 2.5.1.141). Catalysed by heme o synthase: ctaB (SO_4614).
Heme O <=> Heme A. Heme O + H2O + 2 Acceptor <=> Heme A + 2 Reduced acceptor (R07412, EC 1.17.99.9). Catalysed by heme a synthase: ctaA (SO_4613).
Hydroxyproline <=> L-1-Pyrroline-3-hydroxy-5-carboxylate. Hydroxyproline + NAD+ <=> L-1-Pyrroline-3-hydroxy-5-carboxylate + NADH + H+ (R03291, EC 1.5.1.2). Catalysed by pyrroline-5-carboxylate reductase: proC.
Hydroxyproline <=> L-1-Pyrroline-3-hydroxy-5-carboxylate. Hydroxyproline + NADP+ <=> L-1-Pyrroline-3-hydroxy-5-carboxylate + NADPH + H+ (R03293, EC 1.5.1.2). Catalysed by pyrroline-5-carboxylate reductase: proC.
alpha-D-Ribose 1-phosphate <=> D-Ribose 5-phosphate (R01057, EC 5.4.2.2, 5.4.2.7). Catalysed by phosphoglucomutase: pgm; phosphopentomutase: deoB (SO_1219).
UMP <=> UTP. UTP + H2O <=> UMP + Diphosphate (R00662, EC 3.6.1.9, 3.6.1.-). Catalysed by nucleoside triphosphate diphosphatase: SO_3442; nucleoside triphosphate pyrophosphatase: yhdE; UTP pyrophosphatase: SO_2840.
UMP <=> Uridine. UMP + H2O <=> Uridine + Orthophosphate (R00963, EC 3.1.3.5, 3.1.3.-). Catalysed by 5'-nucleotidase: SO_3317; 5'-nucleotidase: nagD; 5'/3'-nucleotidase: surE; pyrimidine 5'-nucleotidase: yjjG; 5'-nucleotidase / UDP-sugar diphosphatase: ushA.
UMP <=> Uracil. UMP + Diphosphate <=> Uracil + 5-Phospho-alpha-D-ribose 1-diphosphate (R00966, EC 2.4.2.9). Catalysed by uracil phosphoribosyltransferase: upp (SO_2759).
UMP <=> Uridine. UTP + Uridine <=> UDP + UMP (R00967). Catalysed by uridine kinase: udk.
UMP <=> Uridine. GTP + Uridine <=> GDP + UMP (R00968, EC 2.7.1.48). Catalysed by uridine kinase: udk.
UMP <=> Uridine. ITP + Uridine <=> IDP + UMP (R00970). Catalysed by uridine kinase: udk.
UMP <=> Uridine. dGTP + Uridine <=> dGDP + UMP (R01880). Catalysed by uridine kinase: udk.
UMP <=> Uridine. dTTP + Uridine <=> dTDP + UMP (R02097). Catalysed by uridine kinase: udk.
UMP <=> Uridine. dCTP + Uridine <=> dCDP + UMP (R02327). Catalysed by uridine kinase: udk.
UMP <=> Uridine. dUTP + Uridine <=> dUDP + UMP (R02332). Catalysed by uridine kinase: udk.
UMP <=> Uracil. UMP + H2O <=> Uracil + D-Ribose 5-phosphate (R12955, EC 3.2.2.10). Catalysed by pyrimidine/purine-5'-nucleotide nucleosidase: SO_1550.
Riboflavin <=> FMN. FMN + H2O <=> Riboflavin + Orthophosphate (R00548, EC 3.1.3.102). Catalysed by FMN hydrolase / 5-amino-6-(5-phospho-D-ribitylamino)uracil phosphatase: SO_4305.
Thiamin diphosphate <=> Thiamin monophosphate. Thiamin diphosphate + H2O <=> Thiamin monophosphate + Orthophosphate (R00615, EC 3.6.1.-). Catalysed by ribosome biogenesis GTPase / thiamine phosphate phosphatase: rsgA.
Thiamin diphosphate <=> Thiamin triphosphate. Thiamin diphosphate + ADP <=> Thiamin triphosphate + AMP (R11319, EC 2.7.4.3). Catalysed by adenylate kinase: adk.
Inositol 1-phosphate <=> myo-Inositol. Inositol 1-phosphate + H2O <=> myo-Inositol + Orthophosphate (R01185, EC 3.1.3.25). Catalysed by myo-inositol-1(or 4)-monophosphatase: suhB.
2-Polyprenyl-6-methoxyphenol <=> 2-Polyprenyl-6-methoxy-1,4-benzoquinone. 2-Polyprenyl-6-methoxyphenol + Oxygen <=> 2-Polyprenyl-6-methoxy-1,4-benzoquinone + H2O (R08773, EC 1.14.13.-). Catalysed by 2-octaprenyl-6-methoxyphenol hydroxylase: ubiH.
2-Polyprenyl-6-methoxy-1,4-benzoquinone <=> 2-Polyprenyl-3-methyl-6-methoxy-1,4-benzoquinone. 2-Polyprenyl-6-methoxy-1,4-benzoquinone + S-Adenosyl-L-methionine <=> 2-Polyprenyl-3-methyl-6-methoxy-1,4-benzoquinone + S-Adenosyl-L-homocysteine (R08774). Catalysed by demethylmenaquinone methyltransferase / 2-methoxy-6-polyprenyl-1,4-benzoquinol methylase: ubiE.
2-Polyprenyl-3-methyl-6-methoxy-1,4-benzoquinone <=> 2-Polyprenyl-3-methyl-5-hydroxy-6-methoxy-1,4-benzoquinone. 2-Polyprenyl-3-methyl-6-methoxy-1,4-benzoquinone + Reduced acceptor + Oxygen <=> 2-Polyprenyl-3-methyl-5-hydroxy-6-methoxy-1,4-benzoquinone + Acceptor + H2O (R08775, EC 1.14.13.-). Catalysed by 3-demethoxyubiquinol 3-hydroxylase: ubiF.
Links Ubiquinol and Ubiquinone. 2 Ubiquinol + Oxygen + 4 H+ <=> 2 Ubiquinone + 2 H2O + 4 H+ (R11325, EC 7.1.1.7). Catalysed by cytochrome bd ubiquinol oxidase subunit I: cydA (SO_3286); cytochrome bd ubiquinol oxidase subunit II: cydB (SO_3285).
meso-2,6-Diaminoheptanedioate <=> UDP-N-acetylmuramoyl-L-alanyl-gamma-D-glutamyl-meso-2,6-diaminopimelate. ATP + UDP-N-acetylmuramoyl-L-alanyl-D-glutamate + meso-2,6-Diaminoheptanedioate <=> ADP + Orthophosphate + UDP-N-acetylmuramoyl-L-alanyl-gamma-D-glutamyl-meso-2,6-diaminopimelate (R02788, EC 6.3.2.13). Catalysed by UDP-N-acetylmuramoyl-L-alanyl-D-glutamate--2,6-diaminopimelate ligase: murE (SO_4224).
UDP-N-acetylmuramoyl-L-alanyl-gamma-D-glutamyl-meso-2,6-diaminopimelate <=> UDP-N-acetylmuramoyl-L-alanyl-D-glutamyl-6-carboxy-L-lysyl-D-alanyl-D-alanine. ATP + UDP-N-acetylmuramoyl-L-alanyl-gamma-D-glutamyl-meso-2,6-diaminopimelate + D-Alanyl-D-alanine <=> ADP + Orthophosphate + UDP-N-acetylmuramoyl-L-alanyl-D-glutamyl-6-carboxy-L-lysyl-D-alanyl-D-alanine (R04617, EC 6.3.2.10). Catalysed by UDP-N-acetylmuramoyl-tripeptide--D-alanyl-D-alanine ligase: murF (SO_4223).
UDP-N-acetylmuramoyl-L-alanyl-D-glutamyl-6-carboxy-L-lysyl-D-alanyl-D-alanine <=> Undecaprenyl-diphospho-N-acetylmuramoyl-L-alanyl-D-glutamyl-meso-2,6-diaminopimeloyl-D-alanyl-D-alanine. UDP-N-acetylmuramoyl-L-alanyl-D-glutamyl-6-carboxy-L-lysyl-D-alanyl-D-alanine + di-trans,poly-cis-Undecaprenyl phosphate <=> UMP + Undecaprenyl-diphospho-N-acetylmuramoyl-L-alanyl-D-glutamyl-meso-2,6-diaminopimeloyl-D-alanyl-D-alanine (R05630, EC 2.7.8.13). Catalysed by phospho-N-acetylmuramoyl-pentapeptide-transferase: mraY (SO_4222).
Undecaprenyl-diphospho-N-acetylmuramoyl-L-alanyl-D-glutamyl-meso-2,6-diaminopimeloyl-D-alanyl-D-alanine <=> Undecaprenyl-diphospho-N-acetylmuramoyl-(N-acetylglucosamine)-L-alanyl-D-glutamyl-meso-2,6-diaminopimeloyl-D-alanyl-D-alanine. Undecaprenyl-diphospho-N-acetylmuramoyl-L-alanyl-D-glutamyl-meso-2,6-diaminopimeloyl-D-alanyl-D-alanine + UDP-N-acetyl-alpha-D-glucosamine <=> Undecaprenyl-diphospho-N-acetylmuramoyl-(N-acetylglucosamine)-L-alanyl-D-glutamyl-meso-2,6-diaminopimeloyl-D-alanyl-D-alanine + UDP (R05032, EC 2.4.1.227). Catalysed by UDP-N-acetylglucosamine--N-acetylmuramyl-(pentapeptide) pyrophosphoryl-undecaprenol N-acetylglucosamine transferase: murG (SO_4219).
UDP-glucose <=> D-Glucose 1-phosphate. UDP-glucose + H2O <=> UMP + D-Glucose 1-phosphate (R00287, EC 3.6.1.9). Catalysed by nucleoside triphosphate diphosphatase: SO_3442.
Sucrose <=> D-Glucose + D-Fructose. Sucrose + H2O <=> D-Fructose + D-Glucose (R00801, EC 3.2.1.20). Catalysed by alpha-glucosidase: algA (SO_2213), susB (SO_2450).
O-Succinyl-L-homoserine <=> 2-Oxobutanoate. O-Succinyl-L-homoserine + H2O <=> 2-Oxobutanoate + Succinate + Ammonia (R00999, EC 2.5.1.48). Catalysed by cystathionine gamma-synthase: metB.
O-Succinyl-L-homoserine <=> L-Homocysteine. O-Succinyl-L-homoserine + Hydrogen sulfide <=> L-Homocysteine + Succinate (R01288, EC 2.5.1.48). Catalysed by cystathionine gamma-synthase: metB.
(Indol-3-yl)acetamide <=> Indole-3-acetate. (Indol-3-yl)acetamide + H2O <=> Indole-3-acetate + Ammonia (R03096, EC 3.5.1.4). Catalysed by amidase: aguB.
L-Formylkynurenine <=> Formylanthranilate. L-Formylkynurenine + H2O <=> Formylanthranilate + L-Alanine (R03936, EC 3.7.1.3). Catalysed by kynureninase: kynU.
Anthranilate <=> L-Kynurenine. L-Kynurenine + H2O <=> Anthranilate + L-Alanine (R00987, EC 3.7.1.3). Catalysed by kynureninase: kynU.
3-Hydroxyanthranilate <=> Cinnavalininate. 2 3-Hydroxyanthranilate + 4 Oxygen <=> Cinnavalininate + 2 Superoxide + 2 Hydrogen peroxide + 2 H+ (R02670, EC 1.11.1.21, 1.11.1.6). Catalysed by catalase: katB; catalase-peroxidase: katG.
Nicotinate D-ribonucleotide <=> Deamino-NAD+. Deamino-NAD+ + H2O <=> AMP + Nicotinate D-ribonucleotide (R03004, EC 3.6.1.9). Catalysed by nucleoside triphosphate diphosphatase: SO_3442.
Nicotinate D-ribonucleotide <=> Nicotinate D-ribonucleoside. Nicotinate D-ribonucleotide + H2O <=> Nicotinate D-ribonucleoside + Orthophosphate (R03346, EC 3.1.3.5). Catalysed by 5'-nucleotidase: SO_3317; 5'-nucleotidase: nagD; 5'/3'-nucleotidase: surE; 5'-nucleotidase / UDP-sugar diphosphatase: ushA.
Nicotinate D-ribonucleoside <=> Nicotinate. Nicotinate D-ribonucleoside + Orthophosphate <=> Nicotinate + alpha-D-Ribose 1-phosphate + H+ (R02295, EC 2.4.2.1). Catalysed by purine-nucleoside phosphorylase: deoD.
NAD+ <=> NADP+. ATP + NAD+ <=> ADP + NADP+ (R00104, EC 2.7.1.23). Catalysed by NAD+ kinase: nadF (SO_1523).
NAD+ <=> Nicotinamide. NAD+ + Histone N6-acetyl-L-lysine + H2O <=> Nicotinamide + Histone-L-lysine + O-Acetyl-ADP-ribose + H+ (R10633, EC 2.3.1.286). Catalysed by NAD-dependent protein deacetylase/lipoamidase: cobB (SO_1938).
NAD+ <=> Nicotinamide. NAD+ + Protein N6-acetyl-L-lysine + H2O <=> Nicotinamide + Protein lysine + O-Acetyl-ADP-ribose + H+ (R10634, EC 2.3.1.286). Catalysed by NAD-dependent protein deacetylase/lipoamidase: cobB.
NAD+ <=> NADP+. NADPH + NAD+ + H+ <=> NADP+ + NADH + H+ (R13176, EC 7.1.1.1). Catalysed by proton-translocating NAD(P)+ transhydrogenase subunit alpha: pntA (SO_3740); proton-translocating NAD(P)+ transhydrogenase subunit beta: pntB (SO_3741).
dGDP <=> dGTP. dGTP + Pyruvate <=> dGDP + Phosphoenolpyruvate (R01858, EC 2.7.1.40). Catalysed by pyruvate kinase: pykA.
dGDP <=> dGMP. ATP + dGMP <=> ADP + dGDP (R02090, EC 2.7.4.8). Catalysed by guanylate kinase: gmk.
dCDP <=> dCMP. ATP + dCMP <=> ADP + dCDP (R01665, EC 2.7.4.25). Catalysed by CMP/dCMP kinase: cmk.
4-Methyl-2-oxopentanoate <=> L-Leucine. L-Leucine + H2O + NAD+ <=> 4-Methyl-2-oxopentanoate + Ammonia + NADH + H+ (R01088, EC 1.4.1.9). Catalysed by leucine dehydrogenase: ldh.
Links Enzyme N6-(lipoyl)lysine + 4-Methyl-2-oxopentanoate and [Dihydrolipoyllysine-residue (2-methylpropanoyl)transferase] S-(3-methylbutanoyl)dihydrolipoyllysine. 4-Methyl-2-oxopentanoate + Enzyme N6-(lipoyl)lysine <=> [Dihydrolipoyllysine-residue (2-methylpropanoyl)transferase] S-(3-methylbutanoyl)dihydrolipoyllysine + CO2 (R01702, EC 1.2.4.4). Catalysed by 2-oxoisovalerate dehydrogenase E1 component subunit alpha: bkdA1; 2-oxoisovalerate dehydrogenase E1 component subunit beta: bkdA2.
L-Alanine <=> Pyruvate. L-Alanine + NAD+ + H2O <=> Pyruvate + Ammonia + NADH + H+ (R00396, EC 1.4.1.1). Catalysed by alanine dehydrogenase: ald (SO_2304).
L-Alanine <=> D-Alanine (R00401, EC 5.1.1.1). Catalysed by alanine racemase: alr (SO_3916).
Formate <=> CO2. Formate + NAD+ <=> H+ + CO2 + NADH (R00519, EC 1.17.1.9). Catalysed by formate dehydrogenase major subunit: SO_0988, fdhA (SO_4509), fdhA (SO_4513); formate dehydrogenase iron-sulfur subunit: fdnH (SO_0102), fdhB (SO_4510), fdhB (SO_4514); formate dehydrogenase subunit gamma: fdnI (SO_0103), fdh (SO_3922), fdhC (SO_4511), fdhC (SO_4515).
4-Guanidinobutanamide <=> 4-Guanidinobutanoate. 4-Guanidinobutanamide + H2O <=> 4-Guanidinobutanoate + Ammonia (R03180, EC 3.5.1.4). Catalysed by amidase: aguB.
Indole <=> L-Tryptophan. L-Serine + Indole <=> L-Tryptophan + H2O (R00674, EC 4.2.1.20). Catalysed by tryptophan synthase alpha chain: trpA; tryptophan synthase beta chain: trpB.
Pyridoxal phosphate <=> Pyridoxamine phosphate. Pyridoxamine phosphate + H2O + Oxygen <=> Pyridoxal phosphate + Ammonia + Hydrogen peroxide (R00277, EC 1.4.3.5). Catalysed by pyridoxamine 5'-phosphate oxidase: pdxH.
O-Phospho-L-serine <=> L-Cysteine. O-Phospho-L-serine + Hydrogen sulfide <=> L-Cysteine + Orthophosphate (R07274, EC 2.5.1.47). Catalysed by cysteine synthase: cysK.
Thymine <=> Thymidine. Thymidine + Orthophosphate <=> Thymine + 2-Deoxy-D-ribose 1-phosphate (R01570, EC 2.4.2.2, 2.4.2.4). Catalysed by thymidine phosphorylase: deoA (SO_1218); purine/pyrimidine-nucleoside phosphorylase: SO_4467.
Thymidine <=> dTMP. ATP + Thymidine <=> ADP + dTMP (R01567, EC 2.7.1.21). Catalysed by thymidine kinase: tdk (SO_3140).
dTTP <=> dTMP. dTTP + H2O <=> dTMP + Diphosphate (R11323, EC 3.6.1.9, 3.6.1.-). Catalysed by nucleoside triphosphate diphosphatase: SO_3442; nucleoside triphosphate pyrophosphatase: yhdE.
dTMP <=> Thymine. dTMP + H2O <=> Thymine + 2-Deoxy-D-ribose 1-phosphate (R12956, EC 3.2.2.10). Catalysed by pyrimidine/purine-5'-nucleotide nucleosidase: SO_1550.
Thymidine <=> dTMP. dTMP + H2O <=> Thymidine + Orthophosphate (R01569, EC 3.1.3.5, 3.1.3.89, 3.1.3.-). Catalysed by 5'-nucleotidase: SO_3317; 5'-nucleotidase: nagD; 5'/3'-nucleotidase: surE; 5'-deoxynucleotidase: yfbR; pyrimidine 5'-nucleotidase: yjjG; 5'-nucleotidase / UDP-sugar diphosphatase: ushA.
Coenzyme F420 <=> Coenzyme F420-3. ATP + Coenzyme F420 + L-Glutamate <=> ADP + Coenzyme F420-3 + Orthophosphate (R09401, EC 6.3.2.32). Catalysed by gamma-F420-2:alpha-L-glutamate ligase: rimK (SO_2200).
7,8-Diaminononanoate <=> 8-Amino-7-(carboxyamino)nonanoate. 7,8-Diaminononanoate + CO2 <=> 8-Amino-7-(carboxyamino)nonanoate (R12933, EC 6.3.3.3). Catalysed by dethiobiotin synthetase: bioD.
3-Hydroxypimeloyl-CoA <=> 3-Oxopimeloyl-CoA. 3-Hydroxypimeloyl-CoA + NAD+ <=> 3-Oxopimeloyl-CoA + NADH + H+ (R05305, EC 1.1.1.35). Catalysed by 3-hydroxyacyl-CoA dehydrogenase / enoyl-CoA hydratase / 3-hydroxybutyryl-CoA epimerase: fadJ; 3-hydroxyacyl-CoA dehydrogenase / enoyl-CoA hydratase / 3-hydroxybutyryl-CoA epimerase / enoyl-CoA isomerase: fadB.
3-Oxopimeloyl-CoA <=> Glutaryl-CoA. 3-Oxopimeloyl-CoA + CoA <=> Glutaryl-CoA + Acetyl-CoA (R05586, EC 2.3.1.16). Catalysed by acetyl-CoA acyltransferase: fadA, fadI.
Biotin <=> Biotinyl-5'-AMP. ATP + Biotin <=> Diphosphate + Biotinyl-5'-AMP (R01074, EC 6.3.4.15). Catalysed by BirA family transcriptional regulator, biotin operon repressor / biotin---[acetyl-CoA-carboxylase] ligase: birA (SO_0214).
Biotinyl-5'-AMP <=> Holo-[carboxylase]. Biotinyl-5'-AMP + Apo-[carboxylase] <=> AMP + Holo-[carboxylase] (R05145, EC 6.3.4.15). Catalysed by BirA family transcriptional regulator, biotin operon repressor / biotin---[acetyl-CoA-carboxylase] ligase: birA.
HCO3- <=> CO2. HCO3- + H+ <=> CO2 + H2O (R10092, EC 4.2.1.1). Catalysed by carbonic anhydrase: can (SO_2474).
Starch <=> alpha-D-Glucose. Starch + H2O <=> D-Glucose + Starch (R01790, EC 3.2.1.3). Catalysed by glucoamylase: cga.
Maltose <=> D-Glucose. Maltose + H2O <=> 2 D-Glucose (R00028, EC 3.2.1.20). Catalysed by alpha-glucosidase: algA, susB.
Maltose <=> D-Glucose. Amylose + n D-Glucose <=> n Maltose (R05196, EC 2.4.1.25). Catalysed by 4-alpha-glucanotransferase: malQ.
Tetrahydrobiopterin <=> 4a-Hydroxytetrahydrobiopterin. L-Phenylalanine + Tetrahydrobiopterin + Oxygen <=> L-Tyrosine + 4a-Hydroxytetrahydrobiopterin (R07211, EC 1.14.16.1). Catalysed by phenylalanine-4-hydroxylase: phhA.
4a-Hydroxytetrahydrobiopterin <=> Dihydrobiopterin. 4a-Hydroxytetrahydrobiopterin <=> Dihydrobiopterin + H2O (R04734, EC 4.2.1.96). Catalysed by 4a-hydroxytetrahydrobiopterin dehydratase: phhB (SO_1667).
Tetrahydrobiopterin <=> 7,8-Dihydrobiopterin. Tetrahydrobiopterin + NADP+ <=> 7,8-Dihydrobiopterin + NADPH + H+ (R11765, EC 1.5.1.3). Catalysed by dihydrofolate reductase: folA.
O-Acetyl-L-serine <=> S-Sulfo-L-cysteine. O-Acetyl-L-serine + Thiosulfate <=> S-Sulfo-L-cysteine + Acetate (R03132, EC 2.5.1.144). Catalysed by S-sulfo-L-cysteine synthase (O-acetyl-L-serine-dependent): cysM (SO_3598).
Reduced FMN <=> Prenylated FMNH2. Dimethylallyl phosphate + Reduced FMN <=> Prenylated FMNH2 + Orthophosphate (R11225, EC 2.5.1.129). Catalysed by flavin prenyltransferase: ubiX.
S-(Hydroxymethyl)glutathione <=> S-Formylglutathione. S-(Hydroxymethyl)glutathione + NAD+ <=> S-Formylglutathione + NADH + H+ (R06983, EC 1.1.1.284). Catalysed by S-(hydroxymethyl)glutathione dehydrogenase / alcohol dehydrogenase: frmA.
S-Formylglutathione <=> Formate. S-Formylglutathione + H2O <=> Formate + Glutathione (R00527, EC 3.1.2.12). Catalysed by S-formylglutathione hydrolase: frmB (SO_2055), frmB (SO_A0160).
Trimethylamine <=> Trimethylamine N-oxide. Trimethylamine + 2 Ferricytochrome c + H2O <=> Trimethylamine N-oxide + 2 Ferrocytochrome c + 2 H+ (R02560, EC 1.7.2.3). Catalysed by trimethylamine-N-oxide reductase (cytochrome c): torA (SO_1232).
Molybdoenzyme molybdenum cofactor <=> Guanylyl molybdenum cofactor. Molybdoenzyme molybdenum cofactor + GTP <=> Guanylyl molybdenum cofactor + Diphosphate (R11581, EC 2.7.7.77). Catalysed by molybdenum cofactor guanylyltransferase: mobA (SO_4722).
Molybdoenzyme molybdenum cofactor <=> Cytidylyl molybdenum cofactor. Molybdoenzyme molybdenum cofactor + CTP <=> Cytidylyl molybdenum cofactor + Diphosphate (R11582, EC 2.7.7.76). Catalysed by molybdenum cofactor cytidylyltransferase: mocA (SO_3050).
Acrylic acid <=> Propanoate (R13556, EC 1.3.-.-). Catalysed by acrylate reductase flavoprotein subunit: SO_1414, SO_3058; acrylate reductase cytochrome subunit: SO_1413, SO_3056, SO_3623.
Propanoate <=> Propanoyl-CoA. ATP + Propanoate + CoA <=> AMP + Diphosphate + Propanoyl-CoA (R00925, EC 6.2.1.1, 6.2.1.17). Catalysed by acetyl-CoA synthetase: acs; propionyl-CoA synthetase: prpE (SO_1900).
Propanoate <=> Propanoyl phosphate. ATP + Propanoate <=> ADP + Propanoyl phosphate (R01353, EC 2.7.2.1). Catalysed by acetate kinase: ackA.
myo-Inositol 4-phosphate <=> myo-Inositol. myo-Inositol 4-phosphate + H2O <=> myo-Inositol + Orthophosphate (R01186, EC 3.1.3.25). Catalysed by myo-inositol-1(or 4)-monophosphatase: suhB.
Agmatine <=> N-Carbamoylputrescine. Agmatine + H2O <=> N-Carbamoylputrescine + Ammonia (R01416, EC 3.5.3.12). Catalysed by agmatine deiminase: aguA (SO_0887).
3,4-Dihydroxymandelaldehyde <=> 3,4-Dihydroxyphenylethyleneglycol. 3,4-Dihydroxyphenylethyleneglycol + NAD+ <=> 3,4-Dihydroxymandelaldehyde + NADH + H+ (R04880, EC 1.1.1.1). Catalysed by S-(hydroxymethyl)glutathione dehydrogenase / alcohol dehydrogenase: frmA; acetaldehyde dehydrogenase / alcohol dehydrogenase: adhE; alcohol dehydrogenase: adhB (SO_1490), adhB (SO_A0164).
Creatinine <=> N-Methylhydantoin. Creatinine + H2O <=> N-Methylhydantoin + Ammonia (R02922, EC 3.5.4.21). Catalysed by cytosine/creatinine deaminase: SO_1397.
L-Glutamate 5-semialdehyde <=> L-Glutamate. L-Glutamate 5-semialdehyde + NAD+ + H2O <=> L-Glutamate + NADH + H+ (R00245, EC 1.2.1.88). Catalysed by RHH-type transcriptional regulator, proline utilization regulon repressor / proline dehydrogenase / delta 1-pyrroline-5-carboxylate dehydrogenase: putA.
3'-Phosphoadenylyl sulfate <=> Adenylyl sulfate. 3'-Phosphoadenylyl sulfate + H2O <=> Adenylyl sulfate + Orthophosphate (R00508, EC 3.1.3.7). Catalysed by 3'(2'), 5'-bisphosphate nucleotidase: cysQ (SO_0191), cysQ (SO_1655).
sn-Glycerol 3-phosphate <=> Glycerone phosphate. sn-Glycerol 3-phosphate + NAD+ <=> Glycerone phosphate + NADH + H+ (R00842, EC 1.1.1.94). Catalysed by glycerol-3-phosphate dehydrogenase (NAD(P)+): gpsA (SO_0053).
sn-Glycerol 3-phosphate <=> Glycerone phosphate. sn-Glycerol 3-phosphate + NADP+ <=> Glycerone phosphate + NADPH + H+ (R00844, EC 1.1.1.94). Catalysed by glycerol-3-phosphate dehydrogenase (NAD(P)+): gpsA.
sn-Glycerol 3-phosphate <=> Glycerol. ATP + Glycerol <=> ADP + sn-Glycerol 3-phosphate (R00847, EC 2.7.1.30). Catalysed by glycerol kinase: glpK (SO_4230).
sn-Glycerol 3-phosphate <=> Glycerone phosphate. sn-Glycerol 3-phosphate + FAD <=> Glycerone phosphate + FADH2 (R00848, EC 1.1.5.3). Catalysed by glycerol-3-phosphate dehydrogenase: glpD (SO_0978).
sn-Glycerol 3-phosphate <=> 1-Acyl-sn-glycerol 3-phosphate. Acyl phosphate + sn-Glycerol 3-phosphate <=> 1-Acyl-sn-glycerol 3-phosphate + Orthophosphate (R12241, EC 2.3.1.275). Catalysed by acyl phosphate:glycerol-3-phosphate acyltransferase: plyY (SO_1290).
1,2-Diacyl-sn-glycerol <=> Phosphatidate. ATP + 1,2-Diacyl-sn-glycerol <=> ADP + Phosphatidate (R02240, EC 2.7.1.107). Catalysed by diacylglycerol kinase (ATP): dgkA (SO_2203).
N-Acetyl-D-glucosamine 6-phosphate <=> D-Glucosamine 6-phosphate. N-Acetyl-D-glucosamine 6-phosphate + H2O <=> D-Glucosamine 6-phosphate + Acetate (R02059, EC 3.5.1.25). Catalysed by N-acetylglucosamine-6-phosphate deacetylase: nagA (SO_3505).
Phytic acid <=> D-myo-Inositol 1,2,4,5,6-pentakisphosphate. Phytic acid + H2O <=> D-myo-Inositol 1,2,4,5,6-pentakisphosphate + Orthophosphate (R03371, EC 3.1.3.8). Catalysed by 3-phytase: phyS (SO_2524).
Globotriaosylceramide <=> Globoside. H2O + Globoside <=> N-Acetyl-D-galactosamine + Globotriaosylceramide (R05963, EC 3.2.1.52). Catalysed by hexosaminidase: hexB.
GM3 <=> GM2. GM2 + H2O <=> GM3 + N-Acetyl-D-galactosamine (R06004, EC 3.2.1.52). Catalysed by hexosaminidase: hexB.
CDP-diacylglycerol <=> Phosphatidylglycerophosphate. CDP-diacylglycerol + sn-Glycerol 3-phosphate <=> CMP + Phosphatidylglycerophosphate (R01801, EC 2.7.8.5). Catalysed by CDP-diacylglycerol---glycerol-3-phosphate 3-phosphatidyltransferase: pgsA (SO_1862).
Phosphatidylglycerophosphate <=> Phosphatidylglycerol. Phosphatidylglycerophosphate + H2O <=> Phosphatidylglycerol + Orthophosphate (R02029, EC 3.1.3.27). Catalysed by phosphatidylglycerophosphatase A: pgpA (SO_3463); phosphatidylglycerophosphatase B: pgpB (SO_4335).
